One subsystem of BiGGr 562_59071, a genome-scale metabolic model of Escherichia coli (genome 562.59071): 14 reactions and 10 genes.
The model file names no subsystems; reactions are grouped by the subsystem or pathway that their identifiers have in BiGG, VMH, KEGG or MetaCyc, so a group may be only a fragment of its pathway.

reaction | equation | compartment | EC | gene rule | PMID
homoserine O-succinyltransferase | L-homoserine + succinyl-CoA(5-) -> coenzyme A(4-) + O-succinyl-L-homoserinate(1-) | cytosol | 2.3.1.46 | OMCLBPEP_04602 | -
L-amino acid N-acyltransferase | acetyl-CoA(4-) + L-methionine <-> N-acetyl-L-methionine(1-) + coenzyme A(4-) + hydron | cytosol | - | OMCLBPEP_04027 | -
O-succinylhomoserine lyase (L-cysteine) | L-cysteine zwitterion + O-succinyl-L-homoserinate(1-) -> L-cystathionine + hydron + succinate(2-) | cytosol | 2.5.1.48 | OMCLBPEP_04675 | -
cystathionine b-lyase | L-cystathionine + water -> L-homocysteine zwitterion + ammonium + pyruvate | cytosol | 4.4.1.8 | OMCLBPEP_00708 or OMCLBPEP_04231 | -
homocysteine S-methyltransferase | (S)-S-adenosyl-L-methionine + L-homocysteine zwitterion -> S-adenosyl-L-homocysteine zwitterion + hydron + L-methionine | cytosol | 2.1.1, 2.1.1.10 | GAP | -
S-adenosylhomocysteine nucleosidase | S-adenosyl-L-homocysteine zwitterion + water -> adenine + S-(5-deoxy-D-ribos-5-yl)-L-homocysteine | cytosol | 3.2.2.9 | OMCLBPEP_02686 | -
S-ribosylhomocysteine cleavage enzyme | S-(5-deoxy-D-ribos-5-yl)-L-homocysteine -> (S)-4,5-dihydroxypentane-2,3-dione + L-homocysteine zwitterion | cytosol | 4.4.1.21 | OMCLBPEP_01233 | -
autoinducer-2 kinase | ATP(4-) + (S)-4,5-dihydroxypentane-2,3-dione -> ADP(3-) + (2S)-2-hydroxy-3,4-diketopentyl phosphate(2-) + hydron | cytosol | - | OMCLBPEP_04095 | -
4,5-dihydroxy-2,3-pentanedione cyclization (spontaneous) | (S)-4,5-dihydroxypentane-2,3-dione -> (2R,4S)-2-methyl-2,4-dihydroxydihydrofuran-3-one | cytosol | - | none (spontaneous) | -
(2R,4S)-2-methyl-2,3,3,4-tetrahydroxytetrahydrofuran synthesis (spontaneous) | water + (2R,4S)-2-methyl-2,4-dihydroxydihydrofuran-3-one -> (2R,4S)-2-methyltetrahydrofuran-2,3,3,4-tetrol | cytosol | - | none (spontaneous) | -
Homocysteine Methyltransferase | L-homocysteine zwitterion + S-methyl-L-methionine -> hydron + 2 L-methionine | cytosol | 2.1.1.10 | GAP | -
methionine adenosyltransferase | ATP(4-) + water + L-methionine -> (S)-S-adenosyl-L-methionine + hydrogenphosphate + diphosphate(3-) | cytosol | 2.5.1.6 | OMCLBPEP_00941 | -
methionine oxidation (spontaneous) | hydrogen peroxide + L-methionine -> water + L-methionine (S)-S-oxide | cytosol | - | none (spontaneous) | -
methionine oxidation 2 (spontaneous) | hydrogen peroxide + L-methionine -> water + L-methionine (R)-S-oxide | cytosol | - | none (spontaneous) | -

Genes: OMCLBPEP_04602, OMCLBPEP_01233, OMCLBPEP_00941, OMCLBPEP_02686, OMCLBPEP_00708, OMCLBPEP_04231, OMCLBPEP_04675, OMCLBPEP_04095, OMCLBPEP_04027, GAP

Subsystem: Methionine Metabolism